A KEGG organism pathway
Organism: Vibrio vulnificus CMCP6 (Prokaryotes > Bacteria > other Gammaproteobacteria > Vibrio)
Projected from a reference pathway through KEGG orthologs, so not all of it need apply to this organism.

[Reaction sequence 1]
(1) Acetyl-[acyl-carrier protein] + Malonyl-[acyl-carrier protein] => Acetoacetyl-[acp]. Acetyl-[acyl-carrier protein] + Malonyl-[acyl-carrier protein] <=> Acetoacetyl-[acp] + CO2 + Acyl-carrier protein (R04355, EC 2.3.1.179, 2.3.1.41). Catalysed by 3-oxoacyl-[acyl-carrier-protein] synthase I: VV1_0058, VV1_1986; 3-oxoacyl-[acyl-carrier-protein] synthase II: VV1_0061.
(2) Acetoacetyl-[acp] => (3R)-3-Hydroxybutanoyl-[acyl-carrier protein]. (3R)-3-Hydroxybutanoyl-[acyl-carrier protein] + NADP+ <=> Acetoacetyl-[acp] + NADPH + H+ (R04533, EC 1.1.1.100). Catalysed by 3-oxoacyl-[acyl-carrier protein] reductase: VV1_0060, fabG (VV1_3009), VV2_0488.
(3) (3R)-3-Hydroxybutanoyl-[acyl-carrier protein] => But-2-enoyl-[acyl-carrier protein]. (3R)-3-Hydroxybutanoyl-[acyl-carrier protein] <=> But-2-enoyl-[acyl-carrier protein] + H2O (R04428, EC 4.2.1.59). Catalysed by 3-hydroxyacyl-[acyl-carrier protein] dehydratase / trans-2-decenoyl-[acyl-carrier protein] isomerase: fabA (VV1_2629); 3-hydroxyacyl-[acyl-carrier-protein] dehydratase: fabZ (VV1_1871).
(4) But-2-enoyl-[acyl-carrier protein] => Butyryl-[acp]. Butyryl-[acp] + NAD+ <=> But-2-enoyl-[acyl-carrier protein] + NADH + H+ (R04429, EC 1.3.1.9). Catalysed by enoyl-[acyl-carrier protein] reductase / trans-2-enoyl-CoA reductase (NAD+): VV1_2829, VV2_0265.
(5) Butyryl-[acp] + Malonyl-[acyl-carrier protein] => 3-Oxohexanoyl-[acp]. Butyryl-[acp] + Malonyl-[acyl-carrier protein] <=> 3-Oxohexanoyl-[acp] + CO2 + Acyl-carrier protein (R04952, EC 2.3.1.179, 2.3.1.41). Catalysed by 3-oxoacyl-[acyl-carrier-protein] synthase I: VV1_0058, VV1_1986; 3-oxoacyl-[acyl-carrier-protein] synthase II: VV1_0061.
(6) 3-Oxohexanoyl-[acp] => (3R)-3-Hydroxyhexanoyl-[acyl-carrier protein]. (3R)-3-Hydroxyhexanoyl-[acyl-carrier protein] + NADP+ <=> 3-Oxohexanoyl-[acp] + NADPH + H+ (R04953, EC 1.1.1.100). Catalysed by 3-oxoacyl-[acyl-carrier protein] reductase: VV1_0060, fabG, VV2_0488.
(7) (3R)-3-Hydroxyhexanoyl-[acyl-carrier protein] => trans-Hex-2-enoyl-[acp]. (3R)-3-Hydroxyhexanoyl-[acyl-carrier protein] <=> trans-Hex-2-enoyl-[acp] + H2O (R04954, EC 4.2.1.59). Catalysed by 3-hydroxyacyl-[acyl-carrier protein] dehydratase / trans-2-decenoyl-[acyl-carrier protein] isomerase: fabA; 3-hydroxyacyl-[acyl-carrier-protein] dehydratase: fabZ.
(8) trans-Hex-2-enoyl-[acp] => Hexanoyl-[acp]. Hexanoyl-[acp] + NAD+ <=> trans-Hex-2-enoyl-[acp] + NADH + H+ (R04955, EC 1.3.1.9). Catalysed by enoyl-[acyl-carrier protein] reductase / trans-2-enoyl-CoA reductase (NAD+): VV1_2829, VV2_0265.
(9) Hexanoyl-[acp] + Malonyl-[acyl-carrier protein] => 3-Oxooctanoyl-[acp]. Hexanoyl-[acp] + Malonyl-[acyl-carrier protein] <=> 3-Oxooctanoyl-[acp] + CO2 + Acyl-carrier protein (R04957, EC 2.3.1.179, 2.3.1.41). Catalysed by 3-oxoacyl-[acyl-carrier-protein] synthase I: VV1_0058, VV1_1986; 3-oxoacyl-[acyl-carrier-protein] synthase II: VV1_0061.
(10) 3-Oxooctanoyl-[acp] => (3R)-3-Hydroxyoctanoyl-[acyl-carrier protein]. (3R)-3-Hydroxyoctanoyl-[acyl-carrier protein] + NADP+ <=> 3-Oxooctanoyl-[acp] + NADPH + H+ (R04536, EC 1.1.1.100). Catalysed by 3-oxoacyl-[acyl-carrier protein] reductase: VV1_0060, fabG, VV2_0488.
(11) (3R)-3-Hydroxyoctanoyl-[acyl-carrier protein] => trans-Oct-2-enoyl-[acp]. (3R)-3-Hydroxyoctanoyl-[acyl-carrier protein] <=> trans-Oct-2-enoyl-[acp] + H2O (R04537, EC 4.2.1.59). Catalysed by 3-hydroxyacyl-[acyl-carrier protein] dehydratase / trans-2-decenoyl-[acyl-carrier protein] isomerase: fabA; 3-hydroxyacyl-[acyl-carrier-protein] dehydratase: fabZ.
(12) trans-Oct-2-enoyl-[acp] => Octanoyl-[acp]. Octanoyl-[acp] + NAD+ <=> trans-Oct-2-enoyl-[acp] + NADH + H+ (R04958, EC 1.3.1.9). Catalysed by enoyl-[acyl-carrier protein] reductase / trans-2-enoyl-CoA reductase (NAD+): VV1_2829, VV2_0265.
(13) Octanoyl-[acp] + Malonyl-[acyl-carrier protein] => 3-Oxodecanoyl-[acp]. Octanoyl-[acp] + Malonyl-[acyl-carrier protein] <=> 3-Oxodecanoyl-[acp] + CO2 + Acyl-carrier protein (R04960, EC 2.3.1.179, 2.3.1.41). Catalysed by 3-oxoacyl-[acyl-carrier-protein] synthase I: VV1_0058, VV1_1986; 3-oxoacyl-[acyl-carrier-protein] synthase II: VV1_0061.
(14) 3-Oxodecanoyl-[acp] => (3R)-3-Hydroxydecanoyl-[acyl-carrier protein]. (3R)-3-Hydroxydecanoyl-[acyl-carrier protein] + NADP+ <=> 3-Oxodecanoyl-[acp] + NADPH (R04534, EC 1.1.1.100). Catalysed by 3-oxoacyl-[acyl-carrier protein] reductase: VV1_0060, fabG, VV2_0488.
(15) (3R)-3-Hydroxydecanoyl-[acyl-carrier protein] => trans-Dec-2-enoyl-[acp]. (3R)-3-Hydroxydecanoyl-[acyl-carrier protein] <=> trans-Dec-2-enoyl-[acp] + H2O (R04535, EC 4.2.1.59). Catalysed by 3-hydroxyacyl-[acyl-carrier protein] dehydratase / trans-2-decenoyl-[acyl-carrier protein] isomerase: fabA; 3-hydroxyacyl-[acyl-carrier-protein] dehydratase: fabZ.
(16) trans-Dec-2-enoyl-[acp] => Decanoyl-[acp]. Decanoyl-[acp] + NAD+ <=> trans-Dec-2-enoyl-[acp] + NADH + H+ (R04961, EC 1.3.1.9). Catalysed by enoyl-[acyl-carrier protein] reductase / trans-2-enoyl-CoA reductase (NAD+): VV1_2829, VV2_0265.
(17) Decanoyl-[acp] + Malonyl-[acyl-carrier protein] => 3-Oxododecanoyl-[acp]. Decanoyl-[acp] + Malonyl-[acyl-carrier protein] <=> 3-Oxododecanoyl-[acp] + CO2 + Acyl-carrier protein (R04963, EC 2.3.1.179, 2.3.1.41). Catalysed by 3-oxoacyl-[acyl-carrier-protein] synthase I: VV1_0058, VV1_1986; 3-oxoacyl-[acyl-carrier-protein] synthase II: VV1_0061.
(18) 3-Oxododecanoyl-[acp] => (3R)-3-Hydroxydodecanoyl-[acyl-carrier protein]. (3R)-3-Hydroxydodecanoyl-[acyl-carrier protein] + NADP+ <=> 3-Oxododecanoyl-[acp] + NADPH + H+ (R04964, EC 1.1.1.100). Catalysed by 3-oxoacyl-[acyl-carrier protein] reductase: VV1_0060, fabG, VV2_0488.
(19) (3R)-3-Hydroxydodecanoyl-[acyl-carrier protein] => trans-Dodec-2-enoyl-[acp]. (3R)-3-Hydroxydodecanoyl-[acyl-carrier protein] <=> trans-Dodec-2-enoyl-[acp] + H2O (R04965, EC 4.2.1.59). Catalysed by 3-hydroxyacyl-[acyl-carrier protein] dehydratase / trans-2-decenoyl-[acyl-carrier protein] isomerase: fabA; 3-hydroxyacyl-[acyl-carrier-protein] dehydratase: fabZ.
(20) trans-Dodec-2-enoyl-[acp] => Dodecanoyl-[acyl-carrier protein]. Dodecanoyl-[acyl-carrier protein] + NAD+ <=> trans-Dodec-2-enoyl-[acp] + NADH + H+ (R04724, EC 1.3.1.9). Catalysed by enoyl-[acyl-carrier protein] reductase / trans-2-enoyl-CoA reductase (NAD+): VV1_2829, VV2_0265.
(21) Dodecanoyl-[acyl-carrier protein] + Malonyl-[acyl-carrier protein] => 3-Oxotetradecanoyl-[acp]. Dodecanoyl-[acyl-carrier protein] + Malonyl-[acyl-carrier protein] <=> 3-Oxotetradecanoyl-[acp] + CO2 + Acyl-carrier protein (R04726, EC 2.3.1.179, 2.3.1.41). Catalysed by 3-oxoacyl-[acyl-carrier-protein] synthase I: VV1_0058, VV1_1986; 3-oxoacyl-[acyl-carrier-protein] synthase II: VV1_0061.
(22) 3-Oxotetradecanoyl-[acp] => (3R)-3-Hydroxytetradecanoyl-[acyl-carrier protein]. (3R)-3-Hydroxytetradecanoyl-[acyl-carrier protein] + NADP+ <=> 3-Oxotetradecanoyl-[acp] + NADPH + H+ (R04566, EC 1.1.1.100). Catalysed by 3-oxoacyl-[acyl-carrier protein] reductase: VV1_0060, fabG, VV2_0488.
(23) (3R)-3-Hydroxytetradecanoyl-[acyl-carrier protein] => trans-Tetradec-2-enoyl-[acp]. (3R)-3-Hydroxytetradecanoyl-[acyl-carrier protein] <=> trans-Tetradec-2-enoyl-[acp] + H2O (R04568, EC 4.2.1.59). Catalysed by 3-hydroxyacyl-[acyl-carrier protein] dehydratase / trans-2-decenoyl-[acyl-carrier protein] isomerase: fabA; 3-hydroxyacyl-[acyl-carrier-protein] dehydratase: fabZ.
(24) trans-Tetradec-2-enoyl-[acp] => Tetradecanoyl-[acp]. Tetradecanoyl-[acp] + NAD+ <=> trans-Tetradec-2-enoyl-[acp] + NADH + H+ (R04966, EC 1.3.1.9). Catalysed by enoyl-[acyl-carrier protein] reductase / trans-2-enoyl-CoA reductase (NAD+): VV1_2829, VV2_0265.
(25) Tetradecanoyl-[acp] + Malonyl-[acyl-carrier protein] => 3-Oxohexadecanoyl-[acp]. Tetradecanoyl-[acp] + Malonyl-[acyl-carrier protein] <=> 3-Oxohexadecanoyl-[acp] + CO2 + Acyl-carrier protein (R04968, EC 2.3.1.179, 2.3.1.41). Catalysed by 3-oxoacyl-[acyl-carrier-protein] synthase I: VV1_0058, VV1_1986; 3-oxoacyl-[acyl-carrier-protein] synthase II: VV1_0061.
(26) 3-Oxohexadecanoyl-[acp] => (3R)-3-Hydroxypalmitoyl-[acyl-carrier protein]. (3R)-3-Hydroxypalmitoyl-[acyl-carrier protein] + NADP+ <=> 3-Oxohexadecanoyl-[acp] + NADPH + H+ (R04543, EC 1.1.1.100). Catalysed by 3-oxoacyl-[acyl-carrier protein] reductase: VV1_0060, fabG, VV2_0488.
(27) (3R)-3-Hydroxypalmitoyl-[acyl-carrier protein] => trans-Hexadec-2-enoyl-[acp]. (3R)-3-Hydroxypalmitoyl-[acyl-carrier protein] <=> trans-Hexadec-2-enoyl-[acp] + H2O (R04544, EC 4.2.1.59). Catalysed by 3-hydroxyacyl-[acyl-carrier protein] dehydratase / trans-2-decenoyl-[acyl-carrier protein] isomerase: fabA; 3-hydroxyacyl-[acyl-carrier-protein] dehydratase: fabZ.
(28) trans-Hexadec-2-enoyl-[acp] => Hexadecanoyl-[acp]. Hexadecanoyl-[acp] + NAD+ <=> trans-Hexadec-2-enoyl-[acp] + NADH + H+ (R04969, EC 1.3.1.9). Catalysed by enoyl-[acyl-carrier protein] reductase / trans-2-enoyl-CoA reductase (NAD+): VV1_2829, VV2_0265.

[Reaction sequence 2 (genes listed for only part of it)]
(1) Palmitoyl-CoA => trans-Hexadec-2-enoyl-CoA. Palmitoyl-CoA + FAD <=> trans-Hexadec-2-enoyl-CoA + FADH2 (R01279, EC 1.3.99.-). Catalysed by acyl-CoA dehydrogenase: VV1_1896, VV1_2831.
(2) trans-Hexadec-2-enoyl-CoA <=> (S)-3-Hydroxyhexadecanoyl-CoA. (S)-3-Hydroxyhexadecanoyl-CoA <=> trans-Hexadec-2-enoyl-CoA + H2O (R04738, EC 4.2.1.17). Catalysed by 3-hydroxyacyl-CoA dehydrogenase / enoyl-CoA hydratase / 3-hydroxybutyryl-CoA epimerase: fadJ (VV1_1976); 3-hydroxyacyl-CoA dehydrogenase / enoyl-CoA hydratase / 3-hydroxybutyryl-CoA epimerase / enoyl-CoA isomerase: fadB (VV1_0981).
(3) (S)-3-Hydroxyhexadecanoyl-CoA <=> 3-Oxopalmitoyl-CoA. (S)-3-Hydroxyhexadecanoyl-CoA + NAD+ <=> 3-Oxopalmitoyl-CoA + NADH + H+ (R04737, EC 1.1.1.35). Catalysed by 3-hydroxyacyl-CoA dehydrogenase / enoyl-CoA hydratase / 3-hydroxybutyryl-CoA epimerase: fadJ; 3-hydroxyacyl-CoA dehydrogenase / enoyl-CoA hydratase / 3-hydroxybutyryl-CoA epimerase / enoyl-CoA isomerase: fadB.
(4) 3-Oxopalmitoyl-CoA <=> Tetradecanoyl-CoA + Acetyl-CoA. Tetradecanoyl-CoA + Acetyl-CoA <=> CoA + 3-Oxopalmitoyl-CoA (R03991, EC 2.3.1.16). Catalysed by acetyl-CoA acyltransferase: fadA (VV1_0982), fadI (VV1_1975).
(5) Tetradecanoyl-CoA => trans-Tetradec-2-enoyl-CoA. Tetradecanoyl-CoA + FAD <=> trans-Tetradec-2-enoyl-CoA + FADH2 (R03990, EC 1.3.99.-). Catalysed by acyl-CoA dehydrogenase: VV1_1896, VV1_2831.
(6) trans-Tetradec-2-enoyl-CoA <=> (S)-3-Hydroxytetradecanoyl-CoA. (S)-3-Hydroxytetradecanoyl-CoA <=> trans-Tetradec-2-enoyl-CoA + H2O (R04740, EC 4.2.1.17). Catalysed by 3-hydroxyacyl-CoA dehydrogenase / enoyl-CoA hydratase / 3-hydroxybutyryl-CoA epimerase: fadJ; 3-hydroxyacyl-CoA dehydrogenase / enoyl-CoA hydratase / 3-hydroxybutyryl-CoA epimerase / enoyl-CoA isomerase: fadB.
(7) (S)-3-Hydroxytetradecanoyl-CoA <=> 3-Oxotetradecanoyl-CoA. (S)-3-Hydroxytetradecanoyl-CoA + NAD+ <=> 3-Oxotetradecanoyl-CoA + NADH (R04739, EC 1.1.1.35). Catalysed by 3-hydroxyacyl-CoA dehydrogenase / enoyl-CoA hydratase / 3-hydroxybutyryl-CoA epimerase: fadJ; 3-hydroxyacyl-CoA dehydrogenase / enoyl-CoA hydratase / 3-hydroxybutyryl-CoA epimerase / enoyl-CoA isomerase: fadB.
(8) 3-Oxotetradecanoyl-CoA <=> Lauroyl-CoA + Acetyl-CoA. Lauroyl-CoA + Acetyl-CoA <=> CoA + 3-Oxotetradecanoyl-CoA (R03858, EC 2.3.1.16). Catalysed by acetyl-CoA acyltransferase: fadA, fadI.
(9) Lauroyl-CoA => 2-trans-Dodecenoyl-CoA. Lauroyl-CoA + FAD <=> 2-trans-Dodecenoyl-CoA + FADH2 (R03857, EC 1.3.99.-). Catalysed by acyl-CoA dehydrogenase: VV1_1896, VV1_2831.
(10) 2-trans-Dodecenoyl-CoA <=> (S)-3-Hydroxydodecanoyl-CoA. (S)-3-Hydroxydodecanoyl-CoA <=> 2-trans-Dodecenoyl-CoA + H2O (R04170, EC 4.2.1.17). Catalysed by 3-hydroxyacyl-CoA dehydrogenase / enoyl-CoA hydratase / 3-hydroxybutyryl-CoA epimerase: fadJ; 3-hydroxyacyl-CoA dehydrogenase / enoyl-CoA hydratase / 3-hydroxybutyryl-CoA epimerase / enoyl-CoA isomerase: fadB.
(11) (S)-3-Hydroxydodecanoyl-CoA <=> 3-Oxododecanoyl-CoA. (S)-3-Hydroxydodecanoyl-CoA + NAD+ <=> 3-Oxododecanoyl-CoA + NADH + H+ (R04741, EC 1.1.1.35). Catalysed by 3-hydroxyacyl-CoA dehydrogenase / enoyl-CoA hydratase / 3-hydroxybutyryl-CoA epimerase: fadJ; 3-hydroxyacyl-CoA dehydrogenase / enoyl-CoA hydratase / 3-hydroxybutyryl-CoA epimerase / enoyl-CoA isomerase: fadB.
(12) 3-Oxododecanoyl-CoA <=> Decanoyl-CoA + Acetyl-CoA. Decanoyl-CoA + Acetyl-CoA <=> CoA + 3-Oxododecanoyl-CoA (R04742, EC 2.3.1.16). Catalysed by acetyl-CoA acyltransferase: fadA, fadI.
(13) Decanoyl-CoA => trans-Dec-2-enoyl-CoA. Decanoyl-CoA + FAD <=> trans-Dec-2-enoyl-CoA + FADH2 (R04754, EC 1.3.99.-). Catalysed by acyl-CoA dehydrogenase: VV1_1896, VV1_2831.
(14) trans-Dec-2-enoyl-CoA <=> (S)-Hydroxydecanoyl-CoA. (S)-Hydroxydecanoyl-CoA <=> trans-Dec-2-enoyl-CoA + H2O (R04744, EC 4.2.1.17). Catalysed by 3-hydroxyacyl-CoA dehydrogenase / enoyl-CoA hydratase / 3-hydroxybutyryl-CoA epimerase: fadJ; 3-hydroxyacyl-CoA dehydrogenase / enoyl-CoA hydratase / 3-hydroxybutyryl-CoA epimerase / enoyl-CoA isomerase: fadB.
(15) (S)-Hydroxydecanoyl-CoA <=> 3-Oxodecanoyl-CoA. Reaction R04743. No gene is listed for this step.
(16) 3-Oxodecanoyl-CoA <=> Octanoyl-CoA + Acetyl-CoA. Octanoyl-CoA + Acetyl-CoA <=> CoA + 3-Oxodecanoyl-CoA (R03778, EC 2.3.1.16). Catalysed by acetyl-CoA acyltransferase: fadA, fadI.
(17) Octanoyl-CoA => trans-Oct-2-enoyl-CoA. Octanoyl-CoA + FAD <=> trans-Oct-2-enoyl-CoA + FADH2 (R03777, EC 1.3.99.-). Catalysed by acyl-CoA dehydrogenase: VV1_1896, VV1_2831.
(18) trans-Oct-2-enoyl-CoA <=> (S)-3-Hydroxyoctanoyl-CoA. (S)-3-Hydroxyoctanoyl-CoA <=> trans-Oct-2-enoyl-CoA + H2O (R04746, EC 4.2.1.17). Catalysed by 3-hydroxyacyl-CoA dehydrogenase / enoyl-CoA hydratase / 3-hydroxybutyryl-CoA epimerase: fadJ; 3-hydroxyacyl-CoA dehydrogenase / enoyl-CoA hydratase / 3-hydroxybutyryl-CoA epimerase / enoyl-CoA isomerase: fadB.
(19) (S)-3-Hydroxyoctanoyl-CoA <=> 3-Oxooctanoyl-CoA. (S)-3-Hydroxyoctanoyl-CoA + NAD+ <=> 3-Oxooctanoyl-CoA + NADH + H+ (R04745, EC 1.1.1.35). Catalysed by 3-hydroxyacyl-CoA dehydrogenase / enoyl-CoA hydratase / 3-hydroxybutyryl-CoA epimerase: fadJ; 3-hydroxyacyl-CoA dehydrogenase / enoyl-CoA hydratase / 3-hydroxybutyryl-CoA epimerase / enoyl-CoA isomerase: fadB.
(20) 3-Oxooctanoyl-CoA <=> Hexanoyl-CoA + Acetyl-CoA. Hexanoyl-CoA + Acetyl-CoA <=> CoA + 3-Oxooctanoyl-CoA (R04747, EC 2.3.1.16). Catalysed by acetyl-CoA acyltransferase: fadA, fadI.
(21) Hexanoyl-CoA => trans-Hex-2-enoyl-CoA. Hexanoyl-CoA + FAD <=> trans-Hex-2-enoyl-CoA + FADH2 (R04751, EC 1.3.99.-). Catalysed by acyl-CoA dehydrogenase: VV1_1896, VV1_2831.
(22) trans-Hex-2-enoyl-CoA <=> (S)-Hydroxyhexanoyl-CoA. (S)-Hydroxyhexanoyl-CoA <=> trans-Hex-2-enoyl-CoA + H2O (R04749, EC 4.2.1.17). Catalysed by 3-hydroxyacyl-CoA dehydrogenase / enoyl-CoA hydratase / 3-hydroxybutyryl-CoA epimerase: fadJ; 3-hydroxyacyl-CoA dehydrogenase / enoyl-CoA hydratase / 3-hydroxybutyryl-CoA epimerase / enoyl-CoA isomerase: fadB.
(23) (S)-Hydroxyhexanoyl-CoA <=> 3-Oxohexanoyl-CoA. (S)-Hydroxyhexanoyl-CoA + NAD+ <=> 3-Oxohexanoyl-CoA + NADH + H+ (R04748, EC 1.1.1.35). Catalysed by 3-hydroxyacyl-CoA dehydrogenase / enoyl-CoA hydratase / 3-hydroxybutyryl-CoA epimerase: fadJ; 3-hydroxyacyl-CoA dehydrogenase / enoyl-CoA hydratase / 3-hydroxybutyryl-CoA epimerase / enoyl-CoA isomerase: fadB.
(24) 3-Oxohexanoyl-CoA <=> Butanoyl-CoA + Acetyl-CoA. Acetyl-CoA + Butanoyl-CoA <=> CoA + 3-Oxohexanoyl-CoA (R01177, EC 2.3.1.16, 2.3.1.9). Catalysed by acetyl-CoA C-acetyltransferase: VV2_0494, VV2_0741; acetyl-CoA acyltransferase: fadA, fadI.
(25) Butanoyl-CoA <=> Crotonoyl-CoA. Butanoyl-CoA + FAD <=> FADH2 + Crotonoyl-CoA (R01175, EC 1.3.99.-). Catalysed by acyl-CoA dehydrogenase: VV1_1896, VV1_2831.
(26) Crotonoyl-CoA <=> (S)-3-Hydroxybutanoyl-CoA. (S)-3-Hydroxybutanoyl-CoA <=> Crotonoyl-CoA + H2O (R03026, EC 4.2.1.17). Catalysed by 3-hydroxyacyl-CoA dehydrogenase / enoyl-CoA hydratase / 3-hydroxybutyryl-CoA epimerase: fadJ; 3-hydroxyacyl-CoA dehydrogenase / enoyl-CoA hydratase / 3-hydroxybutyryl-CoA epimerase / enoyl-CoA isomerase: fadB.
(27) (S)-3-Hydroxybutanoyl-CoA <=> Acetoacetyl-CoA. (S)-3-Hydroxybutanoyl-CoA + NAD+ <=> Acetoacetyl-CoA + NADH + H+ (R01975, EC 1.1.1.35). Catalysed by 3-hydroxyacyl-CoA dehydrogenase / enoyl-CoA hydratase / 3-hydroxybutyryl-CoA epimerase: fadJ; 3-hydroxyacyl-CoA dehydrogenase / enoyl-CoA hydratase / 3-hydroxybutyryl-CoA epimerase / enoyl-CoA isomerase: fadB.
(28) Acetoacetyl-CoA <=> Acetyl-CoA. 2 Acetyl-CoA <=> CoA + Acetoacetyl-CoA (R00238, EC 2.3.1.16, 2.3.1.9). Catalysed by acetyl-CoA C-acetyltransferase: VV2_0494, VV2_0741; acetyl-CoA acyltransferase: fadA, fadI.

[Reaction sequence 3 (genes listed for only part of it)]
(1) Acetyl-CoA => Malonyl-CoA. ATP + Acetyl-CoA + HCO3- <=> ADP + Orthophosphate + Malonyl-CoA (R00742, EC 6.4.1.2). Catalysed by acetyl-CoA carboxylase, biotin carboxylase subunit: accC (VV1_1234); acetyl-CoA carboxylase carboxyl transferase subunit alpha: accA (VV1_1876); acetyl-CoA carboxylase carboxyl transferase subunit beta: accD (VV1_1993); acetyl-CoA carboxylase biotin carboxyl carrier protein: accB (VV1_1235).
(2) Malonyl-CoA => Malonyl-[acyl-carrier protein]. Malonyl-CoA + Acyl-carrier protein <=> CoA + Malonyl-[acyl-carrier protein] (R01626, EC 2.3.1.39). Catalysed by [acyl-carrier-protein] S-malonyltransferase: fabD (VV1_3010).
(3) From the substrate of step 1: Acetyl-CoA => Acetyl-[acyl-carrier protein]. Reaction R01624. No gene is listed for this step.
(4) Acetyl-[acyl-carrier protein] + Malonyl-[acyl-carrier protein] => Acetoacetyl-[acp]. Reaction R04355 (VV1_0058, VV1_1986, VV1_0061), as in step 1 of reaction sequence 1.
Alternative to steps 3-4: Acetyl-CoA + Malonyl-[acyl-carrier protein] => Acetoacetyl-[acp]. Acetyl-CoA + Malonyl-[acyl-carrier protein] <=> Acetoacetyl-[acp] + CoA + CO2 (R10707, EC 2.3.1.180). Catalysed by 3-oxoacyl-[acyl-carrier-protein] synthase III: VV1_1846, VV1_3011, VV2_0349.

[Further reactions]
Hexadecanoic acid => Palmitoyl-CoA. ATP + Hexadecanoic acid + CoA <=> AMP + Palmitoyl-CoA + Diphosphate (R01280, EC 6.2.1.3). Catalysed by long-chain-fatty-acid---CoA ligase: VV1_0136, VV1_0649.
Hexadecanoyl-[acp] => 3-Oxostearoyl-[acp]. Hexadecanoyl-[acp] + Malonyl-[acyl-carrier protein] <=> 3-Oxostearoyl-[acp] + Acyl-carrier protein + CO2 (R07762, EC 2.3.1.179, 2.3.1.41). Catalysed by 3-oxoacyl-[acyl-carrier-protein] synthase I: VV1_0058, VV1_1986; 3-oxoacyl-[acyl-carrier-protein] synthase II: VV1_0061.
3-Oxostearoyl-[acp] => (3R)-3-Hydroxyoctadecanoyl-[acyl-carrier protein]. 3-Oxostearoyl-[acp] + NADPH + H+ <=> (3R)-3-Hydroxyoctadecanoyl-[acyl-carrier protein] + NADP+ (R07763, EC 1.1.1.100). Catalysed by 3-oxoacyl-[acyl-carrier protein] reductase: VV1_0060, fabG, VV2_0488.
(3R)-3-Hydroxyoctadecanoyl-[acyl-carrier protein] => (2E)-Octadecenoyl-[acp]. (3R)-3-Hydroxyoctadecanoyl-[acyl-carrier protein] <=> (2E)-Octadecenoyl-[acp] + H2O (R07764, EC 2.3.1.-, 4.2.1.-). Catalysed by 3-hydroxyacyl-[acyl-carrier-protein] dehydratase: fabZ.
Links Stearoyl-CoA and Oleoyl-CoA. Stearoyl-CoA + 2 Ferrocytochrome b5 + Oxygen + 2 H+ <=> Oleoyl-CoA + 2 Ferricytochrome b5 + 2 H2O (R02222, EC 1.14.19.1). Catalysed by stearoyl-CoA desaturase (Delta-9 desaturase): VV2_0069.

Name of this pathway: Fatty acid metabolism - Vibrio vulnificus CMCP6
KEGG pathway vvu01212
Class: Pathway map

[Modules complete in this genome]
beta-Oxidation, acyl-CoA synthesis (M00086)
Fatty acid biosynthesis, initiation (M00082)
Fatty acid biosynthesis, elongation (M00083)
beta-Oxidation (M00087)

[Related pathways]
Citrate cycle (TCA cycle)
